# Bacterial secretion system - Helicobacter pylori Shi169
KEGG pathway hhq03070
Organism: Helicobacter pylori Shi169 (Prokaryotes > Bacteria > Campylobacterota > Helicobacter)
The steps and any description are KEGG's general ones. This genome's genes are matched to them by orthology.
Only part of this genome's gene assignments is listed here.
Class: Environmental Information Processing > Membrane transport

Genes:
- HPSH169_04030: preprotein translocase subunit SecA [K03070; EC 7.4.2.8]
- secD (HPSH169_07725): preprotein translocase subunit SecD [K03072]
- secE (HPSH169_05985): preprotein translocase subunit SecE [K03073]
- secF (HPSH169_07730): preprotein translocase subunit SecF [K03074]
- secG (HPSH169_06245): preprotein translocase subunit SecG [K03075]
- secY (HPSH169_06455): preprotein translocase subunit SecY [K03076]
- HPSH169_05690: signal recognition particle protein [K03106; EC 3.6.5.4]
- HPSH169_01115: VirB11 type IV secretion ATPase [K03196; EC 7.4.2.8]
- HPSH169_02685: cag pathogenicity island protein cag alpha [K03196; EC 7.4.2.8]
- HPSH169_06970: type IV secretion system ATPase [K03196; EC 7.4.2.8]
- HPSH169_01135: conjugal transfer protein TraG [K03205; EC 7.4.2.8]
- yajC (HPSH169_07720): preprotein translocase subunit YajC [K03210]
